Phosphatidylethanolamine Biosynthesis PE(15:0/20:2(11Z,14Z)) (SMP0071353, PW072369)

Organism: Mus musculus
Category: Metabolic
Propagated by homology from PW016000

Description:
Phosphatidylethanolamines (PE) are a class of phospholipids that incorporate a phosphoric acid headgroup into a diacylglycerol backbone. They are the second most abundant phospholipid in eukaryotic cell membranes, and contrary to phosphatidylcholine, it is concentrated with phosphatidylserine in the cell membrane's inner leaflet. In the visualization, all enzymes that are dark green in colour are membrane-localized. The first pathway synthesizes phosphatidylethanolamine from ethanolamine via the Kennedy pathway. First, the cytosol-localized enzyme choline/ethanolamine kinase catalyzes the conversion of choline into phosphocholine. Second, choline-phosphate cytidylyltransferase, localized to the endoplasmic reticulum membrane, catalyzes the conversion of phosphocholine to CDP-choline. Last, choline/ethanolaminephosphotransferase catalyzes phosphatidylcholine biosynthesis from CDP-choline. It requires either magnesium or manganese ions as cofactors. Phosphatidylethanolamine is also synthesized from phosphatidylserine at the mitochondrial inner membrane by phosphatidylserine decarboxylase. Phosphatidylserine, itself, is synthesized using a base-exchange reaction with phosphatidylcholine. This reaction is catalyzed by phosphatidylserine synthase which is located in the endoplasmic reticulum membrane.

Reactions:
1. L-Serine + PC(15:0/20:2(11Z,14Z)) => Choline + PS(15:0/20:2(11Z,14Z)); catalysed by Phosphatidylserine synthase 1 (Ptdss1); EC 2.7.8.-
2. Transport: PS(15:0/20:2(11Z,14Z)) [Endoplasmic Reticulum Membrane] => PS(15:0/20:2(11Z,14Z)) [Mitochondrial Inner Membrane]
3. PS(15:0/20:2(11Z,14Z)) => Carbon dioxide + PE(15:0/20:2(11Z,14Z)); catalysed by Phosphatidylserine decarboxylase proenzyme, mitochondrial (Pisd)
4. Transport: PE(15:0/20:2(11Z,14Z)) [Endoplasmic Reticulum Membrane] => PE(15:0/20:2(11Z,14Z)) [Mitochondrial Inner Membrane]
5. Ethanolamine + Adenosine triphosphate => Adenosine diphosphate + Hydrogen Ion + O-Phosphoethanolamine; catalysed by Choline kinase alpha (Chka); EC 2.7.1.82
6. Cytidine triphosphate + O-Phosphoethanolamine => CDP-Ethanolamine + Pyrophosphate; catalysed by Ethanolamine-phosphate cytidylyltransferase (Pcyt2); EC 2.7.7.14
7. CDP-Ethanolamine + DG(15:0/20:2(11Z,14Z)/0:0) => Cytidine monophosphate + PE(15:0/20:2(11Z,14Z)); catalysed by Choline/ethanolaminephosphotransferase 1 (Cept1)

Linked pathways:
Phosphatidylcholine Biosynthesis via PC(15:0/20:2(11Z,14Z))

Proteins:
Phosphatidylserine synthase 1 (Ptdss1, Q99LH2); Ethanolamine-phosphate cytidylyltransferase (Pcyt2, Q922E4); Choline kinase alpha (Chka, O54804); Choline/ethanolaminephosphotransferase 1 (Cept1, Q8BGS7); Phosphatidylserine decarboxylase proenzyme, mitochondrial (Pisd, Q8BSF4)

Metabolites:
Adenosine diphosphate; Adenosine triphosphate; CDP-Ethanolamine; Carbon dioxide; Choline; Cytidine monophosphate; Cytidine triphosphate; DG(15:0/20:2(11Z,14Z)/0:0); Ethanolamine; Hydrogen Ion; L-Serine; O-Phosphoethanolamine; PC(15:0/20:2(11Z,14Z)); PE(15:0/20:2(11Z,14Z)); PS(15:0/20:2(11Z,14Z)); Pyrophosphate